One subsystem of Path2Models BMID000000141057, a genome-scale metabolic model of Clostridium saccharolyticum (strain ATCC 35040 / DSM 2544 / NRCC 2533 / WM1): 18 reactions and 26 genes.
The model assigns no subsystems; reactions are grouped by the KEGG pathway of their KEGG reaction, so a group may be only a fragment of its pathway. Arrows are two-way because the pipeline did not curate directions.

1. sn-Glycero-3-phosphoethanolamine glycerophosphohydrolase, EC 3.1.4.2, 3.1.4.46
   H2O + sn-glycero-3-phosphoethanolamine zwitterion <-> H(+) + ethanolamine + sn-glycerol 3-phosphate(2-)  (intracellular)
   Genes: Closa_4088 or Closa_4099

2. ethanolamine ammonia-lyase (acetaldehyde-forming), EC 4.3.1.7
   NH4(+) + acetaldehyde <-> ethanolamine  (intracellular)
   Genes: Closa_1495 or Closa_1496 or Closa_1497 or MetaCyc_GHTP_1547_MONOMER or MetaCyc_GHTP_1548_MONOMER

3. ATP:ethanolamine O-phosphotransferase, EC 2.7.1.82
   H(+) + phosphoethanolamine + ADP <-> ethanolamine + ATP  (intracellular)
   Genes: MetaCyc_GHTP_3869_MONOMER

4. acyl-CoA:sn-glycerol-3-phosphate 1-O-acyltransferase, EC 2.3.1.15
   CoA + 1-acyl-sn-glycerol 3-phosphate <-> acyl-CoA + sn-glycerol 3-phosphate(2-)  (intracellular)
   Genes: Closa_1917 or Closa_2096 or MetaCyc_GHTP_2155_MONOMER

5. acyl-CoA:1-acyl-sn-glycerol-3-phosphate 2-O-acyltransferase, EC 2.3.1.51
   a 1,2-diacylglycerol-3-phosphate + CoA <-> 1-acyl-sn-glycerol 3-phosphate + acyl-CoA  (intracellular)
   Genes: Closa_0016 or Closa_0448 or MetaCyc_GHTP_471_MONOMER

6. sn-Glycerol-3-phosphate:NAD+ 2-oxidoreductase, EC 1.1.1.261, 1.1.1.8, 1.1.1.94
   H(+) + NADH(2-) + glycerone phosphate <-> sn-glycerol 3-phosphate(2-) + NAD(+)  (intracellular)
   Genes: Closa_2095

7. sn-Glycerol-3-phosphate:NADP+ 2-oxidoreductase, EC 1.1.1.261, 1.1.1.94
   H(+) + NADPH + glycerone phosphate <-> NADP(+) + sn-glycerol 3-phosphate(2-)  (intracellular)
   Genes: Closa_2095 or MetaCyc_GHTP_2154_MONOMER

8. sn-Glycerol-3-phosphate:(acceptor) 2-oxidoreductase, EC 1.1.5.3, 1.1.99.5
   H(+) + sn-glycerol 3-phosphate(2-) + FAD <-> H(+) + FADH2 + glycerone phosphate  (intracellular)
   Genes: Closa_4102

9. sn-Glycero-3-phosphocholine glycerophosphohydrolase, EC 3.1.4.2, 3.1.4.46
   H2O + L-alpha-glycerophosphocholine <-> H(+) + sn-glycerol 3-phosphate(2-) + choline  (intracellular)
   Genes: Closa_4088 or Closa_4099

10. ATP:choline phosphotransferase, EC 2.7.1.32
   H(+) + choline phosphate + ADP <-> ATP + choline  (intracellular)
   Genes: MetaCyc_GHTP_3869_MONOMER

11. CDP-diacylglycerol:sn-glycerol-3-phosphate 3-phosphatidyltransferase, EC 2.7.8.5
   H(+) + CMP + 3-(3-sn-phosphatidyl)-sn-glycerol 1-phosphate <-> a CDP-diacylglycerol + sn-glycerol 3-phosphate(2-)  (intracellular)
   Genes: Closa_1950 or Closa_3588 or MetaCyc_GHTP_2009_MONOMER

12. CTP:phosphatidate cytidyltransferase, EC 2.7.7.41
   H(+) + diphosphate(3-) + a CDP-diacylglycerol <-> H(+) + a 1,2-diacylglycerol-3-phosphate + CTP(3-)  (intracellular)
   Genes: Closa_1857 or MetaCyc_GHTP_1911_MONOMER

13. ATP:1,2-diacylglycerol 3-phosphotransferase, EC 2.7.1.107
   H(+) + a 1,2-diacylglycerol-3-phosphate + ADP <-> ATP + 1,2-diacyl-sn-glycerol  (intracellular)
   Genes: MetaCyc_GHTP_1342_MONOMER or MetaCyc_GHTP_2553_MONOMER

14. CDP-choline:1,2-diacyl-sn-glycerol cholinephosphotransferase, EC 2.7.8.2
   H(+) + a 1,2-diacyl-sn-glycero-3-phosphocholine + CMP <-> CDP-choline(1-) + 1,2-diacyl-sn-glycerol  (intracellular)

15. CTP:choline-phosphate cytidylyltransferase, EC 2.7.7.15
   H(+) + choline phosphate + CTP(3-) <-> H(+) + diphosphate(3-) + CDP-choline(1-)  (intracellular)

16. CDP-diacylglycerol:phosphatidylglycerol 3-phosphatidyltransferase, EC 2.7.8.-, 2.7.8.5
   H(+) + CMP + a cardiolipin <-> a CDP-diacylglycerol + sn-glycerol 3-phosphate(2-)  (intracellular)
   Genes: Closa_0446 or Closa_1709

17. R07390, EC 2.7.8.-
   alditol + a cardiolipin <-> 2 sn-glycerol 3-phosphate(2-)  (intracellular)
   Genes: Closa_0446 or Closa_1709

18. Phosphatidylglycerophosphate phosphohydrolase, EC 3.1.3.27
   H2O + 3-(3-sn-phosphatidyl)-sn-glycerol 1-phosphate <-> sn-glycerol 3-phosphate(2-) + phosphate  (intracellular)

Subsystem: Glycerophospholipid metabolism